Methane metabolism - Acetobacter pasteurianus IFO 3283-32
KEGG pathway apz00680
Organism: Acetobacter pasteurianus IFO 3283-32 (Prokaryotes > Bacteria > Alphaproteobacteria > Acetobacter)
Genes are placed on KEGG's reference pathway by orthology. The organism may not use every step.
Class: Metabolism > Energy metabolism

Serine biosynthesis, glycerate-3P => serine (module M00020, complete in this genome)
1) 3-Phospho-D-glycerate => 3-Phosphonooxypyruvate. 3-Phospho-D-glycerate + NAD+ <=> 3-Phosphonooxypyruvate + NADH + H+ (R01513, EC 1.1.1.95). Catalysed by D-3-phosphoglycerate dehydrogenase / 2-oxoglutarate reductase: APA32_11910.
2) 3-Phosphonooxypyruvate => O-Phospho-L-serine. O-Phospho-L-serine + 2-Oxoglutarate <=> 3-Phosphonooxypyruvate + L-Glutamate (R04173, EC 2.6.1.52). Catalysed by phosphoserine aminotransferase: APA32_00230.
3) O-Phospho-L-serine => L-Serine. O-Phospho-L-serine + H2O <=> L-Serine + Orthophosphate (R00582, EC 3.1.3.3). Catalysed by phosphoserine phosphatase: APA32_19290.

Further reactions
* Glycine => L-Serine. 5,10-Methylenetetrahydrofolate + Glycine + H2O <=> Tetrahydrofolate + L-Serine (R00945, EC 2.1.2.1). Catalysed by glycine hydroxymethyltransferase: APA32_19360.
* D-Glycerate => 2-Phospho-D-glycerate. D-Glycerate + ATP <=> 2-Phospho-D-glycerate + ADP (R08572, EC 2.7.1.165). Catalysed by glycerate 2-kinase: APA32_05700, APA32_00840.
* 2-Phospho-D-glycerate <=> Phosphoenolpyruvate. 2-Phospho-D-glycerate <=> Phosphoenolpyruvate + H2O (R00658, EC 4.2.1.11). Catalysed by enolase 1/2/3: APA32_10980.
* Phosphoenolpyruvate => Oxaloacetate. Orthophosphate + Oxaloacetate <=> H2O + Phosphoenolpyruvate + CO2 (R00345, EC 4.1.1.31). Catalysed by phosphoenolpyruvate carboxylase: APA32_16650.
* Acetate <=> Acetyl phosphate. ATP + Acetate <=> ADP + Acetyl phosphate (R00315, EC 2.7.2.1). Catalysed by acetate kinase: APA32_14700.
* Acetyl phosphate <=> Acetyl-CoA. Acetyl-CoA + Orthophosphate <=> CoA + Acetyl phosphate (R00230, EC 2.3.1.8). Catalysed by phosphate acetyltransferase: APA32_14710.
* Acetate <=> Acetyl-CoA. ATP + Acetate + CoA <=> AMP + Diphosphate + Acetyl-CoA (R00235, EC 6.2.1.1). Catalysed by acetyl-CoA synthetase: APA32_03620, APA32_07080.
* Glycerone phosphate <=> D-Fructose 1,6-bisphosphate. D-Fructose 1,6-bisphosphate <=> Glycerone phosphate + D-Glyceraldehyde 3-phosphate (R01068, EC 4.1.2.13). Catalysed by fructose-bisphosphate aldolase, class I: APA32_02600.
* D-Fructose 1,6-bisphosphate => D-Fructose 6-phosphate. D-Fructose 1,6-bisphosphate + H2O <=> D-Fructose 6-phosphate + Orthophosphate (R00762, EC 3.1.3.11). Catalysed by fructose-1,6-bisphosphatase II / sedoheptulose-1,7-bisphosphatase: APA32_21350.
* L-Serine => 5,10-Methylenetetrahydromethanopterin. L-Serine + 5,6,7,8-Tetrahydromethanopterin <=> 5,10-Methylenetetrahydromethanopterin + Glycine + H2O (R09099, EC 2.1.2.1). Catalysed by glycine hydroxymethyltransferase: APA32_19360.
* 2-Phospho-D-glycerate <=> 3-Phospho-D-glycerate (R01518, EC 5.4.2.12). Catalysed by 2,3-bisphosphoglycerate-independent phosphoglycerate mutase: APA32_09840.
* Formate => CO2. Formate + NAD+ <=> H+ + CO2 + NADH (R00519, EC 1.17.1.9). Catalysed by formate dehydrogenase major subunit: APA32_14860; formate dehydrogenase iron-sulfur subunit: APA32_14850; formate dehydrogenase subunit gamma: APA32_14840.
* Methylamine => Formaldehyde. Methylamine + H2O + 2 Amicyanin <=> Formaldehyde + Ammonia + 2 Reduced amicyanin + 2 H+ (R00606, EC 1.4.9.1). Catalysed by methylamine dehydrogenase light chain: APA32_04570; methylamine dehydrogenase heavy chain: APA32_04540.
* S-(Hydroxymethyl)glutathione => S-Formylglutathione. S-(Hydroxymethyl)glutathione + NAD+ <=> S-Formylglutathione + NADH + H+ (R06983, EC 1.1.1.284). Catalysed by S-(hydroxymethyl)glutathione dehydrogenase / alcohol dehydrogenase: APA32_12700.
* S-Formylglutathione => Formate. S-Formylglutathione + H2O <=> Formate + Glutathione (R00527, EC 3.1.2.12). Catalysed by S-formylglutathione hydrolase: APA32_10150.

Modules complete in this genome
* Serine biosynthesis, glycerate-3P => serine (M00020)
